Pathway: Metabolic pathways - Halomonas piscis (part 1 of 7)
KEGG pathway hpis01100
Organism: Halomonas piscis (Prokaryotes > Bacteria > other Gammaproteobacteria > Halomonas)
Derived from the reference map by orthology, which does not show that the pathway is active here.
Class: Pathway map

## Fatty acid biosynthesis, elongation (module M00083, complete in this genome)
(1) Acetyl-[acyl-carrier protein] + Malonyl-[acyl-carrier protein] <=> Acetoacetyl-[acp]. Acetyl-[acyl-carrier protein] + Malonyl-[acyl-carrier protein] <=> Acetoacetyl-[acp] + CO2 + Acyl-carrier protein (R04355, EC 2.3.1.179, 2.3.1.41). Catalysed by 3-oxoacyl-[acyl-carrier-protein] synthase I: fabB (P1P91_02070); 3-oxoacyl-[acyl-carrier-protein] synthase II: fabF (P1P91_07260).
(2) Acetoacetyl-[acp] <=> (3R)-3-Hydroxybutanoyl-[acyl-carrier protein]. (3R)-3-Hydroxybutanoyl-[acyl-carrier protein] + NADP+ <=> Acetoacetyl-[acp] + NADPH + H+ (R04533, EC 1.1.1.100). Catalysed by 3-oxoacyl-[acyl-carrier protein] reductase: P1P91_04905, fabG (P1P91_07250).
(3) (3R)-3-Hydroxybutanoyl-[acyl-carrier protein] <=> But-2-enoyl-[acyl-carrier protein]. (3R)-3-Hydroxybutanoyl-[acyl-carrier protein] <=> But-2-enoyl-[acyl-carrier protein] + H2O (R04428, EC 4.2.1.59). Catalysed by 3-hydroxyacyl-[acyl-carrier protein] dehydratase / trans-2-decenoyl-[acyl-carrier protein] isomerase: fabA (P1P91_02075); 3-hydroxyacyl-[acyl-carrier-protein] dehydratase: fabZ (P1P91_03580).
(4) But-2-enoyl-[acyl-carrier protein] <=> Butyryl-[acp]. Butyryl-[acp] + NAD+ <=> But-2-enoyl-[acyl-carrier protein] + NADH + H+ (R04429, EC 1.3.1.9). Catalysed by enoyl-[acyl-carrier protein] reductase / trans-2-enoyl-CoA reductase (NAD+): P1P91_04940.
(5) Butyryl-[acp] + Malonyl-[acyl-carrier protein] <=> 3-Oxohexanoyl-[acp]. Butyryl-[acp] + Malonyl-[acyl-carrier protein] <=> 3-Oxohexanoyl-[acp] + CO2 + Acyl-carrier protein (R04952, EC 2.3.1.179, 2.3.1.41). Catalysed by 3-oxoacyl-[acyl-carrier-protein] synthase I: fabB; 3-oxoacyl-[acyl-carrier-protein] synthase II: fabF.
(6) 3-Oxohexanoyl-[acp] <=> (3R)-3-Hydroxyhexanoyl-[acyl-carrier protein]. (3R)-3-Hydroxyhexanoyl-[acyl-carrier protein] + NADP+ <=> 3-Oxohexanoyl-[acp] + NADPH + H+ (R04953, EC 1.1.1.100). Catalysed by 3-oxoacyl-[acyl-carrier protein] reductase: P1P91_04905, fabG.
(7) (3R)-3-Hydroxyhexanoyl-[acyl-carrier protein] <=> trans-Hex-2-enoyl-[acp]. (3R)-3-Hydroxyhexanoyl-[acyl-carrier protein] <=> trans-Hex-2-enoyl-[acp] + H2O (R04954, EC 4.2.1.59). Catalysed by 3-hydroxyacyl-[acyl-carrier protein] dehydratase / trans-2-decenoyl-[acyl-carrier protein] isomerase: fabA; 3-hydroxyacyl-[acyl-carrier-protein] dehydratase: fabZ.
(8) trans-Hex-2-enoyl-[acp] <=> Hexanoyl-[acp]. Hexanoyl-[acp] + NAD+ <=> trans-Hex-2-enoyl-[acp] + NADH + H+ (R04955, EC 1.3.1.9). Catalysed by enoyl-[acyl-carrier protein] reductase / trans-2-enoyl-CoA reductase (NAD+): P1P91_04940.
(9) Hexanoyl-[acp] + Malonyl-[acyl-carrier protein] <=> 3-Oxooctanoyl-[acp]. Hexanoyl-[acp] + Malonyl-[acyl-carrier protein] <=> 3-Oxooctanoyl-[acp] + CO2 + Acyl-carrier protein (R04957, EC 2.3.1.179, 2.3.1.41). Catalysed by 3-oxoacyl-[acyl-carrier-protein] synthase I: fabB; 3-oxoacyl-[acyl-carrier-protein] synthase II: fabF.
(10) 3-Oxooctanoyl-[acp] <=> (3R)-3-Hydroxyoctanoyl-[acyl-carrier protein]. (3R)-3-Hydroxyoctanoyl-[acyl-carrier protein] + NADP+ <=> 3-Oxooctanoyl-[acp] + NADPH + H+ (R04536, EC 1.1.1.100). Catalysed by 3-oxoacyl-[acyl-carrier protein] reductase: P1P91_04905, fabG.
(11) (3R)-3-Hydroxyoctanoyl-[acyl-carrier protein] <=> trans-Oct-2-enoyl-[acp]. (3R)-3-Hydroxyoctanoyl-[acyl-carrier protein] <=> trans-Oct-2-enoyl-[acp] + H2O (R04537, EC 4.2.1.59). Catalysed by 3-hydroxyacyl-[acyl-carrier protein] dehydratase / trans-2-decenoyl-[acyl-carrier protein] isomerase: fabA; 3-hydroxyacyl-[acyl-carrier-protein] dehydratase: fabZ.
(12) trans-Oct-2-enoyl-[acp] <=> Octanoyl-[acp]. Octanoyl-[acp] + NAD+ <=> trans-Oct-2-enoyl-[acp] + NADH + H+ (R04958, EC 1.3.1.9). Catalysed by enoyl-[acyl-carrier protein] reductase / trans-2-enoyl-CoA reductase (NAD+): P1P91_04940.
(13) Octanoyl-[acp] + Malonyl-[acyl-carrier protein] <=> 3-Oxodecanoyl-[acp]. Octanoyl-[acp] + Malonyl-[acyl-carrier protein] <=> 3-Oxodecanoyl-[acp] + CO2 + Acyl-carrier protein (R04960, EC 2.3.1.179, 2.3.1.41). Catalysed by 3-oxoacyl-[acyl-carrier-protein] synthase I: fabB; 3-oxoacyl-[acyl-carrier-protein] synthase II: fabF.
(14) 3-Oxodecanoyl-[acp] <=> (3R)-3-Hydroxydecanoyl-[acyl-carrier protein]. (3R)-3-Hydroxydecanoyl-[acyl-carrier protein] + NADP+ <=> 3-Oxodecanoyl-[acp] + NADPH (R04534, EC 1.1.1.100). Catalysed by 3-oxoacyl-[acyl-carrier protein] reductase: P1P91_04905, fabG.
(15) (3R)-3-Hydroxydecanoyl-[acyl-carrier protein] <=> trans-Dec-2-enoyl-[acp]. (3R)-3-Hydroxydecanoyl-[acyl-carrier protein] <=> trans-Dec-2-enoyl-[acp] + H2O (R04535, EC 4.2.1.59). Catalysed by 3-hydroxyacyl-[acyl-carrier protein] dehydratase / trans-2-decenoyl-[acyl-carrier protein] isomerase: fabA; 3-hydroxyacyl-[acyl-carrier-protein] dehydratase: fabZ.
(16) trans-Dec-2-enoyl-[acp] <=> Decanoyl-[acp]. Decanoyl-[acp] + NAD+ <=> trans-Dec-2-enoyl-[acp] + NADH + H+ (R04961, EC 1.3.1.9). Catalysed by enoyl-[acyl-carrier protein] reductase / trans-2-enoyl-CoA reductase (NAD+): P1P91_04940.
(17) Decanoyl-[acp] + Malonyl-[acyl-carrier protein] <=> 3-Oxododecanoyl-[acp]. Decanoyl-[acp] + Malonyl-[acyl-carrier protein] <=> 3-Oxododecanoyl-[acp] + CO2 + Acyl-carrier protein (R04963, EC 2.3.1.179, 2.3.1.41). Catalysed by 3-oxoacyl-[acyl-carrier-protein] synthase I: fabB; 3-oxoacyl-[acyl-carrier-protein] synthase II: fabF.
(18) 3-Oxododecanoyl-[acp] <=> (3R)-3-Hydroxydodecanoyl-[acyl-carrier protein]. (3R)-3-Hydroxydodecanoyl-[acyl-carrier protein] + NADP+ <=> 3-Oxododecanoyl-[acp] + NADPH + H+ (R04964, EC 1.1.1.100). Catalysed by 3-oxoacyl-[acyl-carrier protein] reductase: P1P91_04905, fabG.
(19) (3R)-3-Hydroxydodecanoyl-[acyl-carrier protein] <=> trans-Dodec-2-enoyl-[acp]. (3R)-3-Hydroxydodecanoyl-[acyl-carrier protein] <=> trans-Dodec-2-enoyl-[acp] + H2O (R04965, EC 4.2.1.59). Catalysed by 3-hydroxyacyl-[acyl-carrier protein] dehydratase / trans-2-decenoyl-[acyl-carrier protein] isomerase: fabA; 3-hydroxyacyl-[acyl-carrier-protein] dehydratase: fabZ.
(20) trans-Dodec-2-enoyl-[acp] <=> Dodecanoyl-[acyl-carrier protein]. Dodecanoyl-[acyl-carrier protein] + NAD+ <=> trans-Dodec-2-enoyl-[acp] + NADH + H+ (R04724, EC 1.3.1.9). Catalysed by enoyl-[acyl-carrier protein] reductase / trans-2-enoyl-CoA reductase (NAD+): P1P91_04940.
(21) Dodecanoyl-[acyl-carrier protein] + Malonyl-[acyl-carrier protein] <=> 3-Oxotetradecanoyl-[acp]. Dodecanoyl-[acyl-carrier protein] + Malonyl-[acyl-carrier protein] <=> 3-Oxotetradecanoyl-[acp] + CO2 + Acyl-carrier protein (R04726, EC 2.3.1.179, 2.3.1.41). Catalysed by 3-oxoacyl-[acyl-carrier-protein] synthase I: fabB; 3-oxoacyl-[acyl-carrier-protein] synthase II: fabF.
(22) 3-Oxotetradecanoyl-[acp] <=> (3R)-3-Hydroxytetradecanoyl-[acyl-carrier protein]. (3R)-3-Hydroxytetradecanoyl-[acyl-carrier protein] + NADP+ <=> 3-Oxotetradecanoyl-[acp] + NADPH + H+ (R04566, EC 1.1.1.100). Catalysed by 3-oxoacyl-[acyl-carrier protein] reductase: P1P91_04905, fabG.
(23) (3R)-3-Hydroxytetradecanoyl-[acyl-carrier protein] <=> trans-Tetradec-2-enoyl-[acp]. (3R)-3-Hydroxytetradecanoyl-[acyl-carrier protein] <=> trans-Tetradec-2-enoyl-[acp] + H2O (R04568, EC 4.2.1.59). Catalysed by 3-hydroxyacyl-[acyl-carrier protein] dehydratase / trans-2-decenoyl-[acyl-carrier protein] isomerase: fabA; 3-hydroxyacyl-[acyl-carrier-protein] dehydratase: fabZ.
(24) trans-Tetradec-2-enoyl-[acp] <=> Tetradecanoyl-[acp]. Tetradecanoyl-[acp] + NAD+ <=> trans-Tetradec-2-enoyl-[acp] + NADH + H+ (R04966, EC 1.3.1.9). Catalysed by enoyl-[acyl-carrier protein] reductase / trans-2-enoyl-CoA reductase (NAD+): P1P91_04940.
(25) Tetradecanoyl-[acp] + Malonyl-[acyl-carrier protein] <=> 3-Oxohexadecanoyl-[acp]. Tetradecanoyl-[acp] + Malonyl-[acyl-carrier protein] <=> 3-Oxohexadecanoyl-[acp] + CO2 + Acyl-carrier protein (R04968, EC 2.3.1.179, 2.3.1.41). Catalysed by 3-oxoacyl-[acyl-carrier-protein] synthase I: fabB; 3-oxoacyl-[acyl-carrier-protein] synthase II: fabF.
(26) 3-Oxohexadecanoyl-[acp] <=> (3R)-3-Hydroxypalmitoyl-[acyl-carrier protein]. (3R)-3-Hydroxypalmitoyl-[acyl-carrier protein] + NADP+ <=> 3-Oxohexadecanoyl-[acp] + NADPH + H+ (R04543, EC 1.1.1.100). Catalysed by 3-oxoacyl-[acyl-carrier protein] reductase: P1P91_04905, fabG.
(27) (3R)-3-Hydroxypalmitoyl-[acyl-carrier protein] <=> trans-Hexadec-2-enoyl-[acp]. (3R)-3-Hydroxypalmitoyl-[acyl-carrier protein] <=> trans-Hexadec-2-enoyl-[acp] + H2O (R04544, EC 4.2.1.59). Catalysed by 3-hydroxyacyl-[acyl-carrier protein] dehydratase / trans-2-decenoyl-[acyl-carrier protein] isomerase: fabA; 3-hydroxyacyl-[acyl-carrier-protein] dehydratase: fabZ.
(28) trans-Hexadec-2-enoyl-[acp] <=> Hexadecanoyl-[acp]. Hexadecanoyl-[acp] + NAD+ <=> trans-Hexadec-2-enoyl-[acp] + NADH + H+ (R04969, EC 1.3.1.9). Catalysed by enoyl-[acyl-carrier protein] reductase / trans-2-enoyl-CoA reductase (NAD+): P1P91_04940.

## beta-Oxidation (module M00087, complete in this genome)
(1) Palmitoyl-CoA <=> trans-Hexadec-2-enoyl-CoA. Palmitoyl-CoA + FAD <=> trans-Hexadec-2-enoyl-CoA + FADH2 (R01279, EC 1.3.99.-). Catalysed by acyl-CoA dehydrogenase: P1P91_09360.
(2) trans-Hexadec-2-enoyl-CoA <=> (S)-3-Hydroxyhexadecanoyl-CoA. (S)-3-Hydroxyhexadecanoyl-CoA <=> trans-Hexadec-2-enoyl-CoA + H2O (R04738, EC 4.2.1.17). Catalysed by 3-hydroxyacyl-CoA dehydrogenase / enoyl-CoA hydratase / 3-hydroxybutyryl-CoA epimerase / enoyl-CoA isomerase: fadB (P1P91_09980).
(3) (S)-3-Hydroxyhexadecanoyl-CoA <=> 3-Oxopalmitoyl-CoA. (S)-3-Hydroxyhexadecanoyl-CoA + NAD+ <=> 3-Oxopalmitoyl-CoA + NADH + H+ (R04737, EC 1.1.1.35). Catalysed by 3-hydroxyacyl-CoA dehydrogenase / enoyl-CoA hydratase / 3-hydroxybutyryl-CoA epimerase / enoyl-CoA isomerase: fadB.
(4) 3-Oxopalmitoyl-CoA <=> Tetradecanoyl-CoA + Acetyl-CoA. Tetradecanoyl-CoA + Acetyl-CoA <=> CoA + 3-Oxopalmitoyl-CoA (R03991, EC 2.3.1.16). Catalysed by acetyl-CoA acyltransferase: fadA (P1P91_09975).
(5) Tetradecanoyl-CoA <=> trans-Tetradec-2-enoyl-CoA. Tetradecanoyl-CoA + FAD <=> trans-Tetradec-2-enoyl-CoA + FADH2 (R03990, EC 1.3.99.-). Catalysed by acyl-CoA dehydrogenase: P1P91_09360.
(6) trans-Tetradec-2-enoyl-CoA <=> (S)-3-Hydroxytetradecanoyl-CoA. (S)-3-Hydroxytetradecanoyl-CoA <=> trans-Tetradec-2-enoyl-CoA + H2O (R04740, EC 4.2.1.17). Catalysed by 3-hydroxyacyl-CoA dehydrogenase / enoyl-CoA hydratase / 3-hydroxybutyryl-CoA epimerase / enoyl-CoA isomerase: fadB.
(7) (S)-3-Hydroxytetradecanoyl-CoA <=> 3-Oxotetradecanoyl-CoA. (S)-3-Hydroxytetradecanoyl-CoA + NAD+ <=> 3-Oxotetradecanoyl-CoA + NADH (R04739, EC 1.1.1.35). Catalysed by 3-hydroxyacyl-CoA dehydrogenase / enoyl-CoA hydratase / 3-hydroxybutyryl-CoA epimerase / enoyl-CoA isomerase: fadB.
(8) 3-Oxotetradecanoyl-CoA <=> Lauroyl-CoA + Acetyl-CoA. Lauroyl-CoA + Acetyl-CoA <=> CoA + 3-Oxotetradecanoyl-CoA (R03858, EC 2.3.1.16). Catalysed by acetyl-CoA acyltransferase: fadA.
(9) Lauroyl-CoA <=> 2-trans-Dodecenoyl-CoA. Lauroyl-CoA + FAD <=> 2-trans-Dodecenoyl-CoA + FADH2 (R03857, EC 1.3.99.-). Catalysed by acyl-CoA dehydrogenase: P1P91_09360.
(10) 2-trans-Dodecenoyl-CoA <=> (S)-3-Hydroxydodecanoyl-CoA. (S)-3-Hydroxydodecanoyl-CoA <=> 2-trans-Dodecenoyl-CoA + H2O (R04170, EC 4.2.1.17). Catalysed by 3-hydroxyacyl-CoA dehydrogenase / enoyl-CoA hydratase / 3-hydroxybutyryl-CoA epimerase / enoyl-CoA isomerase: fadB.
(11) (S)-3-Hydroxydodecanoyl-CoA <=> 3-Oxododecanoyl-CoA. (S)-3-Hydroxydodecanoyl-CoA + NAD+ <=> 3-Oxododecanoyl-CoA + NADH + H+ (R04741, EC 1.1.1.35). Catalysed by 3-hydroxyacyl-CoA dehydrogenase / enoyl-CoA hydratase / 3-hydroxybutyryl-CoA epimerase / enoyl-CoA isomerase: fadB.
(12) 3-Oxododecanoyl-CoA <=> Decanoyl-CoA + Acetyl-CoA. Decanoyl-CoA + Acetyl-CoA <=> CoA + 3-Oxododecanoyl-CoA (R04742, EC 2.3.1.16). Catalysed by acetyl-CoA acyltransferase: fadA.
(13) Decanoyl-CoA <=> trans-Dec-2-enoyl-CoA. Decanoyl-CoA + FAD <=> trans-Dec-2-enoyl-CoA + FADH2 (R04754, EC 1.3.99.-). Catalysed by acyl-CoA dehydrogenase: P1P91_09360.
(14) trans-Dec-2-enoyl-CoA <=> (S)-Hydroxydecanoyl-CoA. (S)-Hydroxydecanoyl-CoA <=> trans-Dec-2-enoyl-CoA + H2O (R04744, EC 4.2.1.17). Catalysed by 3-hydroxyacyl-CoA dehydrogenase / enoyl-CoA hydratase / 3-hydroxybutyryl-CoA epimerase / enoyl-CoA isomerase: fadB.
(15) (S)-Hydroxydecanoyl-CoA <=> 3-Oxodecanoyl-CoA. Reaction R04743. No gene is listed for this step.
(16) 3-Oxodecanoyl-CoA <=> Octanoyl-CoA + Acetyl-CoA. Octanoyl-CoA + Acetyl-CoA <=> CoA + 3-Oxodecanoyl-CoA (R03778, EC 2.3.1.16). Catalysed by acetyl-CoA acyltransferase: fadA.
(17) Octanoyl-CoA <=> trans-Oct-2-enoyl-CoA. Octanoyl-CoA + FAD <=> trans-Oct-2-enoyl-CoA + FADH2 (R03777, EC 1.3.99.-). Catalysed by acyl-CoA dehydrogenase: P1P91_09360.
(18) trans-Oct-2-enoyl-CoA <=> (S)-3-Hydroxyoctanoyl-CoA. (S)-3-Hydroxyoctanoyl-CoA <=> trans-Oct-2-enoyl-CoA + H2O (R04746, EC 4.2.1.17). Catalysed by 3-hydroxyacyl-CoA dehydrogenase / enoyl-CoA hydratase / 3-hydroxybutyryl-CoA epimerase / enoyl-CoA isomerase: fadB.
(19) (S)-3-Hydroxyoctanoyl-CoA <=> 3-Oxooctanoyl-CoA. (S)-3-Hydroxyoctanoyl-CoA + NAD+ <=> 3-Oxooctanoyl-CoA + NADH + H+ (R04745, EC 1.1.1.35). Catalysed by 3-hydroxyacyl-CoA dehydrogenase / enoyl-CoA hydratase / 3-hydroxybutyryl-CoA epimerase / enoyl-CoA isomerase: fadB.
(20) 3-Oxooctanoyl-CoA <=> Hexanoyl-CoA + Acetyl-CoA. Hexanoyl-CoA + Acetyl-CoA <=> CoA + 3-Oxooctanoyl-CoA (R04747, EC 2.3.1.16). Catalysed by acetyl-CoA acyltransferase: fadA.
(21) Hexanoyl-CoA <=> trans-Hex-2-enoyl-CoA. Hexanoyl-CoA + FAD <=> trans-Hex-2-enoyl-CoA + FADH2 (R04751, EC 1.3.99.-). Catalysed by acyl-CoA dehydrogenase: P1P91_09360.
(22) trans-Hex-2-enoyl-CoA <=> (S)-Hydroxyhexanoyl-CoA. (S)-Hydroxyhexanoyl-CoA <=> trans-Hex-2-enoyl-CoA + H2O (R04749, EC 4.2.1.17). Catalysed by 3-hydroxyacyl-CoA dehydrogenase / enoyl-CoA hydratase / 3-hydroxybutyryl-CoA epimerase / enoyl-CoA isomerase: fadB.
(23) (S)-Hydroxyhexanoyl-CoA <=> 3-Oxohexanoyl-CoA. (S)-Hydroxyhexanoyl-CoA + NAD+ <=> 3-Oxohexanoyl-CoA + NADH + H+ (R04748, EC 1.1.1.35). Catalysed by 3-hydroxyacyl-CoA dehydrogenase / enoyl-CoA hydratase / 3-hydroxybutyryl-CoA epimerase / enoyl-CoA isomerase: fadB.
(24) 3-Oxohexanoyl-CoA <=> Butanoyl-CoA + Acetyl-CoA. Acetyl-CoA + Butanoyl-CoA <=> CoA + 3-Oxohexanoyl-CoA (R01177, EC 2.3.1.16, 2.3.1.9). Catalysed by acetyl-CoA C-acetyltransferase: P1P91_02895; acetyl-CoA acyltransferase: fadA.
(25) Butanoyl-CoA <=> Crotonoyl-CoA. Butanoyl-CoA + FAD <=> FADH2 + Crotonoyl-CoA (R01175, EC 1.3.99.-). Catalysed by acyl-CoA dehydrogenase: P1P91_09360.
(26) Crotonoyl-CoA <=> (S)-3-Hydroxybutanoyl-CoA. (S)-3-Hydroxybutanoyl-CoA <=> Crotonoyl-CoA + H2O (R03026, EC 4.2.1.150, 4.2.1.17). Catalysed by short-chain-enoyl-CoA hydratase: P1P91_11375; 3-hydroxyacyl-CoA dehydrogenase / enoyl-CoA hydratase / 3-hydroxybutyryl-CoA epimerase / enoyl-CoA isomerase: fadB.
(27) (S)-3-Hydroxybutanoyl-CoA <=> Acetoacetyl-CoA. (S)-3-Hydroxybutanoyl-CoA + NAD+ <=> Acetoacetyl-CoA + NADH + H+ (R01975, EC 1.1.1.35). Catalysed by 3-hydroxyacyl-CoA dehydrogenase / enoyl-CoA hydratase / 3-hydroxybutyryl-CoA epimerase / enoyl-CoA isomerase: fadB.
(28) Acetoacetyl-CoA <=> Acetyl-CoA. 2 Acetyl-CoA <=> CoA + Acetoacetyl-CoA (R00238, EC 2.3.1.16, 2.3.1.9). Catalysed by acetyl-CoA C-acetyltransferase: P1P91_02895; acetyl-CoA acyltransferase: fadA.

## Citrate cycle (TCA cycle, Krebs cycle) (module M00009, complete in this genome)
(1) Acetyl-CoA + Oxaloacetate <=> Citrate. Citrate + CoA <=> Acetyl-CoA + H2O + Oxaloacetate (R00351, EC 2.3.3.1, 2.3.3.5). Catalysed by citrate synthase: gltA (P1P91_11255); 2-methylcitrate synthase: prpC (P1P91_10275).
(2) Citrate <=> Isocitrate. Citrate <=> cis-Aconitate + H2O (R01325, EC 4.2.1.3). Catalysed by aconitate hydratase: acnA (P1P91_02675), P1P91_11840; aconitate hydratase 2 / 2-methylisocitrate dehydratase: acnB (P1P91_07755). Then: Isocitrate <=> cis-Aconitate + H2O (R01900, EC 4.2.1.3). Catalysed by aconitate hydratase: acnA, P1P91_11840; aconitate hydratase 2 / 2-methylisocitrate dehydratase: acnB. Alternatively: Citrate <=> Isocitrate (R01324, EC 4.2.1.3). Catalysed by aconitate hydratase: acnA, P1P91_11840; aconitate hydratase 2 / 2-methylisocitrate dehydratase: acnB.
(3) Isocitrate <=> 2-Oxoglutarate. Isocitrate + NADP+ <=> Oxalosuccinate + NADPH + H+ (R01899, EC 1.1.1.42). Catalysed by isocitrate dehydrogenase: icd (P1P91_11100). Then: Oxalosuccinate <=> 2-Oxoglutarate + CO2 (R00268, EC 1.1.1.42). Catalysed by isocitrate dehydrogenase: icd. Alternatively: Isocitrate + NADP+ <=> 2-Oxoglutarate + CO2 + NADPH + H+ (R00267, EC 1.1.1.42). Catalysed by isocitrate dehydrogenase: icd. Alternatively: Isocitrate + NAD+ <=> 2-Oxoglutarate + CO2 + NADH + H+ (R00709, EC 1.1.1.41). Catalysed by isocitrate dehydrogenase (NAD+): P1P91_12010.
(4) 2-Oxoglutarate + Enzyme N6-(lipoyl)lysine => [Dihydrolipoyllysine-residue succinyltransferase] S-succinyldihydrolipoyllysine. 2-Oxoglutarate + Thiamin diphosphate <=> 3-Carboxy-1-hydroxypropyl-ThPP + CO2 (R00621, EC 1.2.4.2). Catalysed by 2-oxoglutarate dehydrogenase E1 component: P1P91_11230. Then: 3-Carboxy-1-hydroxypropyl-ThPP + Enzyme N6-(lipoyl)lysine <=> [Dihydrolipoyllysine-residue succinyltransferase] S-succinyldihydrolipoyllysine + Thiamin diphosphate (R03316, EC 1.2.4.2). Catalysed by 2-oxoglutarate dehydrogenase E1 component: P1P91_11230. Alternatively: 2-Oxoglutarate + Enzyme N6-(lipoyl)lysine <=> [Dihydrolipoyllysine-residue succinyltransferase] S-succinyldihydrolipoyllysine + CO2 (R01700, EC 1.2.4.2). Catalysed by 2-oxoglutarate dehydrogenase E1 component: P1P91_11230.
(5) [Dihydrolipoyllysine-residue succinyltransferase] S-succinyldihydrolipoyllysine => Succinyl-CoA + Enzyme N6-(dihydrolipoyl)lysine. Succinyl-CoA + Enzyme N6-(dihydrolipoyl)lysine <=> CoA + [Dihydrolipoyllysine-residue succinyltransferase] S-succinyldihydrolipoyllysine (R02570, EC 2.3.1.61). Catalysed by 2-oxoglutarate dehydrogenase E2 component (dihydrolipoamide succinyltransferase): odhB (P1P91_11225).
(6) Enzyme N6-(dihydrolipoyl)lysine <=> Enzyme N6-(lipoyl)lysine. Enzyme N6-(dihydrolipoyl)lysine + NAD+ <=> Enzyme N6-(lipoyl)lysine + NADH + H+ (R07618, EC 1.8.1.4). Catalysed by dihydrolipoyl dehydrogenase: P1P91_05665, lpdA (P1P91_11220), P1P91_14470.
(7) Succinyl-CoA <=> Succinate. ATP + Succinate + CoA <=> ADP + Orthophosphate + Succinyl-CoA (R00405, EC 6.2.1.5). Catalysed by succinyl-CoA synthetase alpha subunit: sucD (P1P91_11210); succinyl-CoA synthetase beta subunit: sucC (P1P91_11215). Alternatively: Succinyl-CoA + Acetate <=> Acetyl-CoA + Succinate (R10343, EC 2.8.3.18). Catalysed by succinyl-CoA:acetate CoA-transferase: P1P91_06220.
(8) Succinate <=> Fumarate. Quinone + Succinate <=> Hydroquinone + Fumarate (R02164, EC 1.3.5.1). Catalysed by succinate dehydrogenase flavoprotein subunit: sdhA (P1P91_11240); succinate dehydrogenase iron-sulfur subunit: P1P91_11235; succinate dehydrogenase cytochrome b subunit: sdhC (P1P91_11250); succinate dehydrogenase membrane anchor subunit: sdhD (P1P91_11245).
(9) Fumarate <=> (S)-Malate. (S)-Malate <=> Fumarate + H2O (R01082, EC 4.2.1.2). Catalysed by fumarate hydratase, class I: P1P91_08560; fumarate hydratase, class II: P1P91_07605.
(10) (S)-Malate <=> Oxaloacetate. (S)-Malate + NAD+ <=> Oxaloacetate + NADH + H+ (R00342, EC 1.1.1.37). Catalysed by malate dehydrogenase: P1P91_06210.

## Tetrahydrofolate biosynthesis, GTP => THF (module M00126, complete in this genome)
(1) GTP <=> Formamidopyrimidine nucleoside triphosphate. GTP + H2O <=> Formamidopyrimidine nucleoside triphosphate (R00428, EC 3.5.4.16). Catalysed by GTP cyclohydrolase IA: folE (P1P91_09025).
(2) Formamidopyrimidine nucleoside triphosphate <=> 2,5-Diaminopyrimidine nucleoside triphosphate. Formamidopyrimidine nucleoside triphosphate + H2O <=> 2,5-Diaminopyrimidine nucleoside triphosphate + Formate (R05046, EC 3.5.4.16). Catalysed by GTP cyclohydrolase IA: folE.
(3) 2,5-Diaminopyrimidine nucleoside triphosphate <=> 2,5-Diamino-6-(5'-triphosphoryl-3',4'-trihydroxy-2'-oxopentyl)-amino-4-oxopyrimidine (R05048, EC 3.5.4.16). Catalysed by GTP cyclohydrolase IA: folE.
(4) 2,5-Diamino-6-(5'-triphosphoryl-3',4'-trihydroxy-2'-oxopentyl)-amino-4-oxopyrimidine <=> 7,8-Dihydroneopterin 3'-triphosphate. 7,8-Dihydroneopterin 3'-triphosphate + H2O <=> 2,5-Diamino-6-(5'-triphosphoryl-3',4'-trihydroxy-2'-oxopentyl)-amino-4-oxopyrimidine (R04639, EC 3.5.4.16). Catalysed by GTP cyclohydrolase IA: folE.
(5) 7,8-Dihydroneopterin 3'-triphosphate <=> Dihydroneopterin phosphate. Reaction R04638. No gene is listed for this step.
(6) Dihydroneopterin phosphate <=> 7,8-Dihydroneopterin. Reaction R04621. No gene is listed for this step.
  Alternative to steps 5-6: 7,8-Dihydroneopterin 3'-triphosphate <=> 7,8-Dihydroneopterin. 7,8-Dihydroneopterin 3'-triphosphate + 3 H2O <=> 7,8-Dihydroneopterin + 3 Orthophosphate (R04620, EC 3.1.3.1). Catalysed by alkaline phosphatase D: P1P91_00915.
(7) 7,8-Dihydroneopterin <=> 6-(Hydroxymethyl)-7,8-dihydropterin. 7,8-Dihydroneopterin <=> Glycolaldehyde + 6-(Hydroxymethyl)-7,8-dihydropterin (R03504, EC 4.1.2.25). Catalysed by 7,8-dihydroneopterin aldolase/epimerase/oxygenase: folB (P1P91_04300).
(8) 6-(Hydroxymethyl)-7,8-dihydropterin <=> 6-Hydroxymethyl-7,8-dihydropterin diphosphate. ATP + 6-(Hydroxymethyl)-7,8-dihydropterin <=> AMP + 6-Hydroxymethyl-7,8-dihydropterin diphosphate (R03503, EC 2.7.6.3). Catalysed by 2-amino-4-hydroxy-6-hydroxymethyldihydropteridine diphosphokinase: folK (P1P91_02940), P1P91_04295.
(9) From the product of step 7: 6-(Hydroxymethyl)-7,8-dihydropterin <=> Dihydropteroate. 6-(Hydroxymethyl)-7,8-dihydropterin + 4-Aminobenzoate <=> Dihydropteroate + H2O (R03066, EC 2.5.1.15). Catalysed by dihydropteroate synthase: folP (P1P91_02825).
(10) From the product of step 8: 6-Hydroxymethyl-7,8-dihydropterin diphosphate <=> Dihydropteroate. 6-Hydroxymethyl-7,8-dihydropterin diphosphate + 4-Aminobenzoate <=> Diphosphate + Dihydropteroate (R03067, EC 2.5.1.15). Catalysed by dihydropteroate synthase: folP.
(11) Dihydropteroate <=> Dihydrofolate. ATP + Dihydropteroate + L-Glutamate <=> ADP + Orthophosphate + Dihydrofolate (R02237, EC 6.3.2.12, 6.3.2.17). Catalysed by dihydrofolate synthase / folylpolyglutamate synthase: folC (P1P91_09430).
(12) Dihydrofolate <=> Tetrahydrofolate. Tetrahydrofolate + NAD+ <=> Dihydrofolate + NADH + H+ (R00936, EC 1.5.1.3). Catalysed by dihydrofolate reductase: P1P91_05505. Alternatively: Tetrahydrofolate + NADP+ <=> Dihydrofolate + NADPH + H+ (R00939, EC 1.5.1.3). Catalysed by dihydrofolate reductase: P1P91_05505.

## Valine/isoleucine biosynthesis, pyruvate => valine / 2-oxobutanoate => isoleucine (module M00019, complete in this genome)
(1) Pyruvate <=> (S)-2-Acetolactate. (S)-2-Acetolactate + CO2 <=> 2 Pyruvate (R00226, EC 2.2.1.6). Catalysed by acetolactate synthase I/II/III large subunit: P1P91_02725, P1P91_14540; acetolactate synthase I/III small subunit: ilvN (P1P91_02730).
(2) (S)-2-Acetolactate <=> 3-Hydroxy-3-methyl-2-oxobutanoic acid (R05071, EC 1.1.1.86). Catalysed by ketol-acid reductoisomerase: ilvC (P1P91_13610).
(3) 3-Hydroxy-3-methyl-2-oxobutanoic acid => (R)-2,3-Dihydroxy-3-methylbutanoate. (R)-2,3-Dihydroxy-3-methylbutanoate + NADP+ <=> 3-Hydroxy-3-methyl-2-oxobutanoic acid + NADPH + H+ (R04440, EC 1.1.1.86). Catalysed by ketol-acid reductoisomerase: ilvC.
  Alternative to steps 2-3: (S)-2-Acetolactate => (R)-2,3-Dihydroxy-3-methylbutanoate. (R)-2,3-Dihydroxy-3-methylbutanoate + NADP+ <=> (S)-2-Acetolactate + NADPH + H+ (R04439, EC 1.1.1.86). Catalysed by ketol-acid reductoisomerase: ilvC.
(4) (R)-2,3-Dihydroxy-3-methylbutanoate <=> 3-Methyl-2-oxobutanoic acid. (R)-2,3-Dihydroxy-3-methylbutanoate <=> 3-Methyl-2-oxobutanoic acid + H2O (R04441, EC 4.2.1.9). Catalysed by dihydroxy-acid dehydratase: ilvD (P1P91_05180).
(5) 3-Methyl-2-oxobutanoic acid <=> L-Valine. L-Valine + 2-Oxoglutarate <=> 3-Methyl-2-oxobutanoic acid + L-Glutamate (R01214, EC 2.6.1.42). Catalysed by branched-chain amino acid aminotransferase: P1P91_03720.
(6) New starting compound: 2-Oxobutanoate <=> (S)-2-Aceto-2-hydroxybutanoate. Pyruvate + 2-Oxobutanoate <=> (S)-2-Aceto-2-hydroxybutanoate + CO2 (R08648, EC 2.2.1.6). Catalysed by acetolactate synthase I/II/III large subunit: P1P91_02725, P1P91_14540; acetolactate synthase I/III small subunit: ilvN.
(7) (S)-2-Aceto-2-hydroxybutanoate <=> (R)-3-Hydroxy-3-methyl-2-oxopentanoate (R05069, EC 1.1.1.86). Catalysed by ketol-acid reductoisomerase: ilvC.
(8) (R)-3-Hydroxy-3-methyl-2-oxopentanoate => (R)-2,3-Dihydroxy-3-methylpentanoate. (R)-2,3-Dihydroxy-3-methylpentanoate + NADP+ <=> (R)-3-Hydroxy-3-methyl-2-oxopentanoate + NADPH + H+ (R05068, EC 1.1.1.86). Catalysed by ketol-acid reductoisomerase: ilvC.
(9) (R)-2,3-Dihydroxy-3-methylpentanoate <=> (S)-3-Methyl-2-oxopentanoic acid. (R)-2,3-Dihydroxy-3-methylpentanoate <=> (S)-3-Methyl-2-oxopentanoic acid + H2O (R05070, EC 4.2.1.9). Catalysed by dihydroxy-acid dehydratase: ilvD.
(10) (S)-3-Methyl-2-oxopentanoic acid <=> L-Isoleucine. L-Isoleucine + 2-Oxoglutarate <=> (S)-3-Methyl-2-oxopentanoic acid + L-Glutamate (R02199, EC 2.6.1.42). Catalysed by branched-chain amino acid aminotransferase: P1P91_03720.

## De novo purine biosynthesis, PRPP + glutamine => IMP (module M00048, complete in this genome)
(1) 5-Phospho-alpha-D-ribose 1-diphosphate + L-Glutamine <=> 5-Phosphoribosylamine. 5-Phosphoribosylamine + Diphosphate + L-Glutamate <=> L-Glutamine + 5-Phospho-alpha-D-ribose 1-diphosphate + H2O (R01072, EC 2.4.2.14). Catalysed by amidophosphoribosyltransferase: purF (P1P91_09415).
(2) 5-Phosphoribosylamine <=> 5'-Phosphoribosylglycinamide. ATP + 5-Phosphoribosylamine + Glycine <=> ADP + Orthophosphate + 5'-Phosphoribosylglycinamide (R04144, EC 6.3.4.13). Catalysed by phosphoribosylamine---glycine ligase: purD (P1P91_05390).
(3) 5'-Phosphoribosylglycinamide <=> 5'-Phosphoribosyl-N-formylglycinamide. 10-Formyltetrahydrofolate + 5'-Phosphoribosylglycinamide <=> Tetrahydrofolate + 5'-Phosphoribosyl-N-formylglycinamide (R04325, EC 2.1.2.2). Catalysed by phosphoribosylglycinamide formyltransferase 1: purN (P1P91_07585).
(4) 5'-Phosphoribosyl-N-formylglycinamide <=> 2-(Formamido)-N1-(5'-phosphoribosyl)acetamidine. ATP + 5'-Phosphoribosyl-N-formylglycinamide + L-Glutamine + H2O <=> ADP + Orthophosphate + 2-(Formamido)-N1-(5'-phosphoribosyl)acetamidine + L-Glutamate (R04463, EC 6.3.5.3). Catalysed by phosphoribosylformylglycinamidine synthase: purL (P1P91_12730).
(5) 2-(Formamido)-N1-(5'-phosphoribosyl)acetamidine <=> Aminoimidazole ribotide. ATP + 2-(Formamido)-N1-(5'-phosphoribosyl)acetamidine <=> ADP + Orthophosphate + Aminoimidazole ribotide (R04208, EC 6.3.3.1). Catalysed by phosphoribosylformylglycinamidine cyclo-ligase: purM (P1P91_07590).
(6) Aminoimidazole ribotide <=> 5-Carboxyamino-1-(5-phospho-D-ribosyl)imidazole. ATP + Aminoimidazole ribotide + HCO3- <=> ADP + Orthophosphate + 5-Carboxyamino-1-(5-phospho-D-ribosyl)imidazole (R07404, EC 6.3.4.18). Catalysed by 5-(carboxyamino)imidazole ribonucleotide synthase: P1P91_05210.
(7) 5-Carboxyamino-1-(5-phospho-D-ribosyl)imidazole <=> 1-(5-Phospho-D-ribosyl)-5-amino-4-imidazolecarboxylate (R07405, EC 5.4.99.18). Catalysed by 5-(carboxyamino)imidazole ribonucleotide mutase: purE (P1P91_05205).
(8) 1-(5-Phospho-D-ribosyl)-5-amino-4-imidazolecarboxylate <=> 1-(5'-Phosphoribosyl)-5-amino-4-(N-succinocarboxamide)-imidazole. ATP + 1-(5-Phospho-D-ribosyl)-5-amino-4-imidazolecarboxylate + L-Aspartate <=> ADP + Orthophosphate + 1-(5'-Phosphoribosyl)-5-amino-4-(N-succinocarboxamide)-imidazole (R04591, EC 6.3.2.6). Catalysed by phosphoribosylaminoimidazole-succinocarboxamide synthase: P1P91_12620.
(9) 1-(5'-Phosphoribosyl)-5-amino-4-(N-succinocarboxamide)-imidazole <=> 1-(5'-Phosphoribosyl)-5-amino-4-imidazolecarboxamide. 1-(5'-Phosphoribosyl)-5-amino-4-(N-succinocarboxamide)-imidazole <=> Fumarate + 1-(5'-Phosphoribosyl)-5-amino-4-imidazolecarboxamide (R04559, EC 4.3.2.2). Catalysed by adenylosuccinate lyase: purB (P1P91_11125).
(10) 1-(5'-Phosphoribosyl)-5-amino-4-imidazolecarboxamide <=> 1-(5'-Phosphoribosyl)-5-formamido-4-imidazolecarboxamide. 10-Formyltetrahydrofolate + 1-(5'-Phosphoribosyl)-5-amino-4-imidazolecarboxamide <=> Tetrahydrofolate + 1-(5'-Phosphoribosyl)-5-formamido-4-imidazolecarboxamide (R04560, EC 2.1.2.3). Catalysed by phosphoribosylaminoimidazolecarboxamide formyltransferase / IMP cyclohydrolase: purH (P1P91_09015).
(11) 1-(5'-Phosphoribosyl)-5-formamido-4-imidazolecarboxamide <=> IMP. IMP + H2O <=> 1-(5'-Phosphoribosyl)-5-formamido-4-imidazolecarboxamide (R01127, EC 3.5.4.10). Catalysed by phosphoribosylaminoimidazolecarboxamide formyltransferase / IMP cyclohydrolase: purH.

## Heme biosynthesis, plants and bacteria, glutamate => heme (module M00121, complete in this genome)
(1) L-Glutamate <=> L-Glutamyl-tRNA(Glu). tRNA(Glu) + L-Glutamate + ATP <=> L-Glutamyl-tRNA(Glu) + Diphosphate + AMP (R05578, EC 6.1.1.17). Catalysed by glutamyl-tRNA synthetase: gltX (P1P91_11290).
(2) L-Glutamyl-tRNA(Glu) <=> (S)-4-Amino-5-oxopentanoate. L-Glutamyl-tRNA(Glu) + NADPH + H+ <=> (S)-4-Amino-5-oxopentanoate + tRNA(Glu) + NADP+ (R04109, EC 1.2.1.70). Catalysed by glutamyl-tRNA reductase: hemA (P1P91_10675).
(3) (S)-4-Amino-5-oxopentanoate <=> 5-Aminolevulinate. 5-Aminolevulinate <=> (S)-4-Amino-5-oxopentanoate (R02272, EC 5.4.3.8). Catalysed by glutamate-1-semialdehyde 2,1-aminomutase: hemL (P1P91_00535).
(4) 5-Aminolevulinate <=> Porphobilinogen. 2 5-Aminolevulinate <=> Porphobilinogen + 2 H2O (R00036, EC 4.2.1.24). Catalysed by porphobilinogen synthase: hemB (P1P91_12830).
(5) Porphobilinogen <=> Hydroxymethylbilane. 4 Porphobilinogen + H2O <=> Hydroxymethylbilane + 4 Ammonia (R00084, EC 2.5.1.61). Catalysed by hydroxymethylbilane synthase: hemC (P1P91_01565).
(6) Hydroxymethylbilane <=> Uroporphyrinogen III. Hydroxymethylbilane <=> Uroporphyrinogen III + H2O (R03165, EC 4.2.1.75). Catalysed by uroporphyrinogen-III synthase: P1P91_01560.
(7) Uroporphyrinogen III <=> Coproporphyrinogen III. Uroporphyrinogen III <=> Coproporphyrinogen III + 4 CO2 (R03197, EC 4.1.1.37). Catalysed by uroporphyrinogen decarboxylase: hemE (P1P91_01875).
